A KEGG organism pathway
Organism: Helicobacter pylori J99 (Prokaryotes > Bacteria > Campylobacterota > Helicobacter)
Projected from a reference pathway through KEGG orthologs, so not all of it need apply to this organism.

[Reactions]
  Phenylpyruvate <=> L-Phenylalanine. L-Phenylalanine + 2-Oxoglutarate <=> Phenylpyruvate + L-Glutamate (R00694, EC 2.6.1.1). Catalysed by aspartate aminotransferase: aspB (jhp_0615).
  D-Phenylalanine => Phenylpyruvate. D-Phenylalanine + H2O + Quinone <=> Phenylpyruvate + Ammonia + Hydroquinone (R01374, EC 1.4.5.1). Catalysed by D-amino-acid dehydrogenase: dadA (jhp_0878).
  2-Phenylacetamide => Phenylacetic acid. 2-Phenylacetamide + H2O <=> Phenylacetic acid + Ammonia (R02540, EC 3.5.1.4). Catalysed by amidase: amiE (jhp_0279).

Name of this pathway: Phenylalanine metabolism - Helicobacter pylori J99
KEGG pathway hpj00360
Class: Metabolism > Amino acid metabolism
